A KEGG organism pathway
Organism: Rhizobium gallicum bv. gallicum (Prokaryotes > Bacteria > Alphaproteobacteria > Rhizobium) (part 4 of 9)
Projected from a reference pathway through KEGG orthologs, so not all of it need apply to this organism.

## Reaction sequence 59
11) Cobalt-precorrin 7 <=> Cobalt-precorrin 8. Cobalt-precorrin 7 + S-Adenosyl-L-methionine <=> Cobalt-precorrin 8 + S-Adenosyl-L-homocysteine (R07775, EC 2.1.1.289). Catalysed by precorrin-6B C5,15-methyltransferase / cobalt-precorrin-6B C5,C15-methyltransferase: cobL.
12) Cobalt-precorrin 8 <=> Cobyrinate (R05814, EC 5.4.99.60). Catalysed by precorrin-8X/cobalt-precorrin-8 methylmutase: cobH.
13) Cobyrinate <=> Cob(II)yrinate a,c diamide. Cobyrinate + 2 L-Glutamine + 2 ATP + 2 H2O <=> Cob(II)yrinate a,c diamide + 2 L-Glutamate + 2 ADP + 2 Orthophosphate (R05815, EC 6.3.5.11). Catalysed by cobyrinic acid a,c-diamide synthase: cobB.

## Reaction sequence 60 (genes listed for only part of it)
1) L-Glutamate <=> L-Glutamyl-tRNA(Glu). tRNA(Glu) + L-Glutamate + ATP <=> L-Glutamyl-tRNA(Glu) + Diphosphate + AMP (R05578, EC 6.1.1.17). Catalysed by glutamyl-tRNA synthetase: gltX (RGR602_CH03572).
2) L-Glutamyl-tRNA(Glu) <=> (S)-4-Amino-5-oxopentanoate. Reaction R04109. No gene is listed for this step.
3) (S)-4-Amino-5-oxopentanoate <=> 5-Aminolevulinate. 5-Aminolevulinate <=> (S)-4-Amino-5-oxopentanoate (R02272, EC 5.4.3.8). Catalysed by glutamate-1-semialdehyde 2,1-aminomutase: hemL (RGR602_PC00079), RGR602_PC01326.
4) 5-Aminolevulinate <=> Porphobilinogen. 2 5-Aminolevulinate <=> Porphobilinogen + 2 H2O (R00036, EC 4.2.1.24). Catalysed by porphobilinogen synthase: hemB (RGR602_CH01392).
5) Porphobilinogen <=> Hydroxymethylbilane. 4 Porphobilinogen + H2O <=> Hydroxymethylbilane + 4 Ammonia (R00084, EC 2.5.1.61). Catalysed by hydroxymethylbilane synthase: hemC (RGR602_CH03824).
6) Hydroxymethylbilane <=> Uroporphyrinogen III. Hydroxymethylbilane <=> Uroporphyrinogen III + H2O (R03165, EC 4.2.1.75). Catalysed by uroporphyrinogen-III synthase: hemD (RGR602_CH03825).
7) Uroporphyrinogen III <=> Coproporphyrinogen III. Uroporphyrinogen III <=> Coproporphyrinogen III + 4 CO2 (R03197, EC 4.1.1.37). Catalysed by uroporphyrinogen decarboxylase: hemE (RGR602_CH04052).
8) Coproporphyrinogen III <=> Protoporphyrinogen IX. Coproporphyrinogen III + Oxygen <=> Protoporphyrinogen IX + 2 CO2 + 2 H2O (R03220, EC 1.3.3.3). Catalysed by coproporphyrinogen III oxidase: hemF (RGR602_CH02677). Alternatively: Coproporphyrinogen III + 2 S-Adenosyl-L-methionine <=> Protoporphyrinogen IX + 2 CO2 + 2 L-Methionine + 2 5'-Deoxyadenosine (R06895, EC 1.3.98.3). Catalysed by oxygen-independent coproporphyrinogen III oxidase: hemN-1 (RGR602_PB00201), hemN-2 (RGR602_PC02103).
9) Protoporphyrinogen IX <=> Protoporphyrin. Protoporphyrinogen IX + 3 Acceptor <=> Protoporphyrin + 3 Reduced acceptor (R12605, EC 1.3.99.-). Catalysed by protoporphyrinogen IX oxidase: RGR602_CH04051.
10) Protoporphyrin <=> Heme. Protoporphyrin + Fe2+ <=> Heme + 2 H+ (R00310, EC 4.98.1.1). Catalysed by protoporphyrin/coproporphyrin ferrochelatase: hemH (RGR602_CH03453).

## Reaction sequence 61 (genes listed for only part of it)
1) UDP-N-acetyl-alpha-D-glucosamine <=> UDP-3-O-(3-hydroxytetradecanoyl)-N-acetylglucosamine. (3R)-3-Hydroxytetradecanoyl-[acyl-carrier protein] + UDP-N-acetyl-alpha-D-glucosamine <=> Acyl-carrier protein + UDP-3-O-(3-hydroxytetradecanoyl)-N-acetylglucosamine (R04567, EC 2.3.1.129). Catalysed by UDP-N-acetylglucosamine acyltransferase: lpxA (RGR602_CH01815).
2) UDP-3-O-(3-hydroxytetradecanoyl)-N-acetylglucosamine <=> UDP-3-O-(3-hydroxytetradecanoyl)-D-glucosamine. UDP-3-O-(3-hydroxytetradecanoyl)-N-acetylglucosamine + H2O <=> UDP-3-O-(3-hydroxytetradecanoyl)-D-glucosamine + Acetate (R04587, EC 3.5.1.108). Catalysed by UDP-3-O-[3-hydroxymyristoyl] N-acetylglucosamine deacetylase: lpxC (RGR602_CH02487).
3) UDP-3-O-(3-hydroxytetradecanoyl)-D-glucosamine <=> UDP-2,3-bis(3-hydroxytetradecanoyl)glucosamine. UDP-3-O-(3-hydroxytetradecanoyl)-D-glucosamine + (3R)-3-Hydroxytetradecanoyl-[acyl-carrier protein] <=> UDP-2,3-bis(3-hydroxytetradecanoyl)glucosamine + Acyl-carrier protein (R04550, EC 2.3.1.191). Catalysed by UDP-3-O-[3-hydroxymyristoyl] glucosamine N-acyltransferase: lpxD (RGR602_CH01813).
4) UDP-2,3-bis(3-hydroxytetradecanoyl)glucosamine <=> Lipid X. UDP-2,3-bis(3-hydroxytetradecanoyl)glucosamine + H2O <=> UMP + Lipid X (R04549, EC 3.6.1.54). Catalysed by UDP-2,3-diacylglucosamine hydrolase: RGR602_CH01816.
5) UDP-2,3-bis(3-hydroxytetradecanoyl)glucosamine + Lipid X <=> Lipid A disaccharide. UDP-2,3-bis(3-hydroxytetradecanoyl)glucosamine + Lipid X <=> UDP + Lipid A disaccharide (R04606, EC 2.4.1.182). Catalysed by lipid-A-disaccharide synthase: lpxB (RGR602_CH01817).
6) Lipid A disaccharide <=> 2,3,2'3'-Tetrakis(3-hydroxytetradecanoyl)-D-glucosaminyl-1,6-beta-D-glucosamine 1,4'-bisphosphate. ATP + Lipid A disaccharide <=> ADP + 2,3,2'3'-Tetrakis(3-hydroxytetradecanoyl)-D-glucosaminyl-1,6-beta-D-glucosamine 1,4'-bisphosphate (R04657, EC 2.7.1.130). Catalysed by tetraacyldisaccharide 4'-kinase: lpxK (RGR602_CH00903).
7) 2,3,2'3'-Tetrakis(3-hydroxytetradecanoyl)-D-glucosaminyl-1,6-beta-D-glucosamine 1,4'-bisphosphate <=> 3-Deoxy-D-manno-octulosonyl-lipid IV(A). 2,3,2'3'-Tetrakis(3-hydroxytetradecanoyl)-D-glucosaminyl-1,6-beta-D-glucosamine 1,4'-bisphosphate + CMP-3-deoxy-D-manno-octulosonate <=> 3-Deoxy-D-manno-octulosonyl-lipid IV(A) + CMP (R04658, EC 2.4.99.12). Catalysed by 3-deoxy-D-manno-octulosonic-acid transferase: RGR602_CH00901.
8) 3-Deoxy-D-manno-octulosonyl-lipid IV(A) <=> KDO2-lipid IVA. 3-Deoxy-D-manno-octulosonyl-lipid IV(A) + CMP-3-deoxy-D-manno-octulosonate <=> KDO2-lipid IVA + CMP (R05074, EC 2.4.99.13). Catalysed by 3-deoxy-D-manno-octulosonic-acid transferase: RGR602_CH00901.
9) KDO2-lipid IVA <=> Lauroyl-KDO2-lipid IV(A). Dodecanoyl-[acyl-carrier protein] + KDO2-lipid IVA <=> Lauroyl-KDO2-lipid IV(A) + Acyl-carrier protein (R05146, EC 2.3.1.241). Catalysed by Kdo2-lipid IVA lauroyltransferase/acyltransferase: RGR602_CH02263.
10) Lauroyl-KDO2-lipid IV(A) <=> KDO2-lipid A. Reaction R05075. No gene is listed for this step.

## Reaction sequence 62 (genes listed for only part of it)
1) Cob(II)yrinate a,c diamide <=> Adenosyl cobyrinate a,c diamide. 2 ATP + 2 Cob(II)yrinate a,c diamide + [Reduced NADPH---hemoprotein reductase] <=> 2 Triphosphate + 2 Adenosyl cobyrinate a,c diamide + [Oxidized NADPH---hemoprotein reductase] (R12184, EC 2.5.1.17). Catalysed by cob(I)alamin adenosyltransferase: RGR602_CH03711; cob(I)alamin adenosyltransferase: cobO (RGR602_CH02276).
2) Adenosyl cobyrinate a,c diamide <=> Adenosyl cobyrinate hexaamide. Adenosyl cobyrinate a,c diamide + 4 L-Glutamine + 4 ATP + 4 H2O <=> Adenosyl cobyrinate hexaamide + 4 L-Glutamate + 4 Orthophosphate + 4 ADP (R05225, EC 6.3.5.10). Catalysed by adenosylcobyric acid synthase: cobQ (RGR602_CH02281).
3) Adenosyl cobyrinate hexaamide <=> Adenosyl cobinamide. ATP + Adenosyl cobyrinate hexaamide + (R)-1-Aminopropan-2-ol <=> ADP + Orthophosphate + Adenosyl cobinamide (R07302, EC 6.3.1.10). Catalysed by cobalamin biosynthesis protein CobC: cobC (RGR602_CH02270); adenosylcobinamide-phosphate synthase: cobD (RGR602_CH02269).
4) Adenosyl cobinamide <=> Adenosyl cobinamide phosphate. Adenosyl cobinamide + ATP <=> Adenosyl cobinamide phosphate + ADP (R05221, EC 2.7.1.156). Catalysed by adenosylcobinamide kinase / adenosylcobinamide-phosphate guanylyltransferase: cobP (RGR602_CH02279). Alternatively: Adenosyl cobinamide + GTP <=> Adenosyl cobinamide phosphate + GDP (R06558, EC 2.7.1.156). Catalysed by adenosylcobinamide kinase / adenosylcobinamide-phosphate guanylyltransferase: cobP.
- Alternative to steps 3-4: Adenosyl cobyrinate hexaamide <=> Adenosyl cobinamide phosphate. Adenosyl cobyrinate hexaamide + D-1-Aminopropan-2-ol O-phosphate + ATP <=> Adenosyl cobinamide phosphate + ADP + Orthophosphate (R06529, EC 6.3.1.10). Catalysed by cobalamin biosynthesis protein CobC: cobC; adenosylcobinamide-phosphate synthase: cobD.
5) Adenosyl cobinamide phosphate <=> Adenosine-GDP-cobinamide. Adenosyl cobinamide phosphate + GTP <=> Adenosine-GDP-cobinamide + Diphosphate (R05222, EC 2.7.7.62). Catalysed by adenosylcobinamide kinase / adenosylcobinamide-phosphate guanylyltransferase: cobP.
6) New starting compound: Dimethylbenzimidazole <=> N1-(5-Phospho-alpha-D-ribosyl)-5,6-dimethylbenzimidazole. Nicotinate D-ribonucleotide + Dimethylbenzimidazole <=> Nicotinate + N1-(5-Phospho-alpha-D-ribosyl)-5,6-dimethylbenzimidazole + H+ (R04148, EC 2.4.2.21). Catalysed by nicotinate-nucleotide--dimethylbenzimidazole phosphoribosyltransferase: cobT (RGR602_CH02192).
7) N1-(5-Phospho-alpha-D-ribosyl)-5,6-dimethylbenzimidazole <=> alpha-Ribazole. Reaction R04594. No gene is listed for this step.
8) Adenosine-GDP-cobinamide + alpha-Ribazole <=> Cobamide coenzyme. Cobamide coenzyme + GMP <=> Adenosine-GDP-cobinamide + alpha-Ribazole (R05223, EC 2.7.8.26). Catalysed by adenosylcobinamide-GDP ribazoletransferase: cobS (RGR602_CH02193).

## Reaction sequence 63 (genes listed for only part of it)
1) GTP <=> 2,5-Diamino-6-(5-phospho-D-ribosylamino)pyrimidin-4(3H)-one. GTP + 4 H2O <=> Formate + 2,5-Diamino-6-(5-phospho-D-ribosylamino)pyrimidin-4(3H)-one + 2 Orthophosphate (R00425, EC 3.5.4.25). Catalysed by 3,4-dihydroxy 2-butanone 4-phosphate synthase / GTP cyclohydrolase II: ribBA (RGR602_CH00983).
2) 2,5-Diamino-6-(5-phospho-D-ribosylamino)pyrimidin-4(3H)-one <=> 5-Amino-6-(5'-phosphoribosylamino)uracil. 2,5-Diamino-6-(5-phospho-D-ribosylamino)pyrimidin-4(3H)-one + H2O <=> 5-Amino-6-(5'-phosphoribosylamino)uracil + Ammonia (R03459, EC 3.5.4.26). Catalysed by diaminohydroxyphosphoribosylaminopyrimidine deaminase / 5-amino-6-(5-phosphoribosylamino)uracil reductase: RGR602_CH01398.
3) 5-Amino-6-(5'-phosphoribosylamino)uracil <=> 5-Amino-6-(5'-phospho-D-ribitylamino)uracil. 5-Amino-6-(5'-phospho-D-ribitylamino)uracil + NADP+ <=> 5-Amino-6-(5'-phosphoribosylamino)uracil + NADPH + H+ (R03458, EC 1.1.1.193). Catalysed by diaminohydroxyphosphoribosylaminopyrimidine deaminase / 5-amino-6-(5-phosphoribosylamino)uracil reductase: RGR602_CH01398.
4) 5-Amino-6-(5'-phospho-D-ribitylamino)uracil <=> 5-Amino-6-(1-D-ribitylamino)uracil. Reaction R07280. No gene is listed for this step.
5) New starting compound: D-Ribulose 5-phosphate <=> L-3,4-Dihydroxybutan-2-one 4-phosphate. D-Ribulose 5-phosphate <=> L-3,4-Dihydroxybutan-2-one 4-phosphate + Formate (R07281, EC 4.1.99.12). Catalysed by 3,4-dihydroxy 2-butanone 4-phosphate synthase: RGR602_PA00132, ribB (RGR602_PC01831); 3,4-dihydroxy 2-butanone 4-phosphate synthase / GTP cyclohydrolase II: ribBA.
6) 5-Amino-6-(1-D-ribitylamino)uracil + L-3,4-Dihydroxybutan-2-one 4-phosphate <=> 6,7-Dimethyl-8-(D-ribityl)lumazine. 5-Amino-6-(1-D-ribitylamino)uracil + L-3,4-Dihydroxybutan-2-one 4-phosphate <=> 6,7-Dimethyl-8-(D-ribityl)lumazine + 2 H2O + Orthophosphate (R04457, EC 2.5.1.78). Catalysed by 6,7-dimethyl-8-ribityllumazine synthase: ribH (RGR602_CH01403).
7) 6,7-Dimethyl-8-(D-ribityl)lumazine <=> Riboflavin. 2 6,7-Dimethyl-8-(D-ribityl)lumazine <=> Riboflavin + 5-Amino-6-(1-D-ribitylamino)uracil (R00066, EC 2.5.1.9). Catalysed by riboflavin synthase: ribE (RGR602_CH01399).
8) Riboflavin <=> FMN. ATP + Riboflavin <=> ADP + FMN (R00549, EC 2.7.1.26). Catalysed by riboflavin kinase / FMN adenylyltransferase: ribF (RGR602_CH00889).
9) FMN <=> FAD. ATP + FMN <=> Diphosphate + FAD (R00161, EC 2.7.7.2). Catalysed by riboflavin kinase / FMN adenylyltransferase: ribF.

## Reaction sequence 64
1) ADP <=> dADP. dADP + Thioredoxin disulfide + H2O <=> Thioredoxin + ADP (R02017, EC 1.17.4.1). Catalysed by ribonucleoside-diphosphate reductase alpha chain: nrdJ (RGR602_CH01638).
2) dADP <=> dATP. ATP + dADP <=> ADP + dATP (R01137, EC 2.7.4.6). Catalysed by nucleoside-diphosphate kinase: ndk.
3) New starting compound: GDP <=> dGDP. dGDP + Thioredoxin disulfide + H2O <=> GDP + Thioredoxin (R02019, EC 1.17.4.1). Catalysed by ribonucleoside-diphosphate reductase alpha chain: nrdJ.
4) dGDP <=> dGTP. ATP + dGDP <=> ADP + dGTP (R01857, EC 2.7.4.6). Catalysed by nucleoside-diphosphate kinase: ndk.
5) New starting compound: CDP <=> dCDP. dCDP + Thioredoxin disulfide + H2O <=> Thioredoxin + CDP (R02024, EC 1.17.4.1). Catalysed by ribonucleoside-diphosphate reductase alpha chain: nrdJ.
6) dCDP <=> dCTP. ATP + dCDP <=> ADP + dCTP (R02326, EC 2.7.4.6). Catalysed by nucleoside-diphosphate kinase: ndk.
7) New starting compound: UDP <=> dUDP. dUDP + Thioredoxin disulfide + H2O <=> Thioredoxin + UDP (R02018, EC 1.17.4.1). Catalysed by ribonucleoside-diphosphate reductase alpha chain: nrdJ.
8) dUDP <=> dUTP. ATP + dUDP <=> ADP + dUTP (R02331, EC 2.7.4.6). Catalysed by nucleoside-diphosphate kinase: ndk.

## Reaction sequence 65 (genes listed for only part of it)
1) L-Aspartate <=> 4-Phospho-L-aspartate. Reaction R00480 (lysC), as in step 1 of reaction sequence 9.
2) 4-Phospho-L-aspartate <=> L-Aspartate 4-semialdehyde. Reaction R02291 (asd, RGR602_PB00299), as in step 2 of reaction sequence 9.
3) L-Aspartate 4-semialdehyde <=> L-Homoserine. Reaction R01773 (hom), as in step 3 of reaction sequence 19. Alternatively: Reaction R01775 (hom), as in step 3 of reaction sequence 19.
4) L-Homoserine <=> O-Succinyl-L-homoserine. Succinyl-CoA + L-Homoserine <=> CoA + O-Succinyl-L-homoserine (R01777, EC 2.3.1.46). Catalysed by homoserine O-succinyltransferase/O-acetyltransferase: metA (RGR602_CH03928).
5) O-Succinyl-L-homoserine <=> L-Cystathionine. Reaction R03260. No gene is listed for this step.
6) From the product of step 3: L-Homoserine <=> O-Phospho-L-homoserine. Reaction R01771 (thrB), as in step 4 of reaction sequence 19.
7) O-Phospho-L-homoserine <=> L-Cystathionine. Reaction R13363. No gene is listed for this step.
8) L-Cystathionine <=> L-Homocysteine. L-Cystathionine + H2O <=> L-Homocysteine + Ammonia + Pyruvate (R01286, EC 4.4.1.13). Catalysed by cysteine-S-conjugate beta-lyase: metC-1 (RGR602_CH01787), metC-2 (RGR602_PC00194).
9) L-Homocysteine <=> L-Methionine. 5-Methyltetrahydrofolate + L-Homocysteine <=> Tetrahydrofolate + L-Methionine (R00946, EC 2.1.1.13). Catalysed by 5-methyltetrahydrofolate--homocysteine methyltransferase: metH (RGR602_CH02556).

## Reaction sequence 66 (genes listed for only part of it)
1) D-Glyceraldehyde 3-phosphate + Pyruvate <=> 1-Deoxy-D-xylulose 5-phosphate. Pyruvate + D-Glyceraldehyde 3-phosphate <=> 1-Deoxy-D-xylulose 5-phosphate + CO2 (R05636, EC 2.2.1.7). Catalysed by 1-deoxy-D-xylulose-5-phosphate synthase: dxs (RGR602_CH00973).
2) 1-Deoxy-D-xylulose 5-phosphate <=> 2-C-Methyl-D-erythritol 4-phosphate. 2-C-Methyl-D-erythritol 4-phosphate + NADP+ <=> 1-Deoxy-D-xylulose 5-phosphate + NADPH + H+ (R05688, EC 1.1.1.267). Catalysed by 1-deoxy-D-xylulose-5-phosphate reductoisomerase: dxr (RGR602_CH03765).
3) 2-C-Methyl-D-erythritol 4-phosphate <=> 4-(Cytidine 5'-diphospho)-2-C-methyl-D-erythritol. 2-C-Methyl-D-erythritol 4-phosphate + CTP <=> 4-(Cytidine 5'-diphospho)-2-C-methyl-D-erythritol + Diphosphate (R05633, EC 2.7.7.60). Catalysed by 2-C-methyl-D-erythritol 4-phosphate cytidylyltransferase / 2-C-methyl-D-erythritol 2,4-cyclodiphosphate synthase: ispDF (RGR602_CH01839).
4) 4-(Cytidine 5'-diphospho)-2-C-methyl-D-erythritol <=> 2-Phospho-4-(cytidine 5'-diphospho)-2-C-methyl-D-erythritol. 4-(Cytidine 5'-diphospho)-2-C-methyl-D-erythritol + ATP <=> 2-Phospho-4-(cytidine 5'-diphospho)-2-C-methyl-D-erythritol + ADP (R05634, EC 2.7.1.148). Catalysed by 4-diphosphocytidyl-2-C-methyl-D-erythritol kinase: ispE (RGR602_CH00934).
5) 2-Phospho-4-(cytidine 5'-diphospho)-2-C-methyl-D-erythritol <=> 2-C-Methyl-D-erythritol 2,4-cyclodiphosphate. 2-Phospho-4-(cytidine 5'-diphospho)-2-C-methyl-D-erythritol <=> 2-C-Methyl-D-erythritol 2,4-cyclodiphosphate + CMP (R05637, EC 4.6.1.12). Catalysed by 2-C-methyl-D-erythritol 4-phosphate cytidylyltransferase / 2-C-methyl-D-erythritol 2,4-cyclodiphosphate synthase: ispDF.
6) 2-C-Methyl-D-erythritol 2,4-cyclodiphosphate <=> 1-Hydroxy-2-methyl-2-butenyl 4-diphosphate. 2-C-Methyl-D-erythritol 2,4-cyclodiphosphate + 2 Reduced ferredoxin <=> 1-Hydroxy-2-methyl-2-butenyl 4-diphosphate + H2O + 2 Oxidized ferredoxin (R08689, EC 1.17.7.1). Catalysed by (E)-4-hydroxy-3-methylbut-2-enyl-diphosphate synthase: ispG (RGR602_CH03951). Alternatively: 1-Hydroxy-2-methyl-2-butenyl 4-diphosphate + H2O + Oxidized flavodoxin <=> 2-C-Methyl-D-erythritol 2,4-cyclodiphosphate + Reduced flavodoxin (R10859, EC 1.17.7.3). Catalysed by (E)-4-hydroxy-3-methylbut-2-enyl-diphosphate synthase: ispG.
7) 1-Hydroxy-2-methyl-2-butenyl 4-diphosphate <=> Isopentenyl diphosphate. 1-Hydroxy-2-methyl-2-butenyl 4-diphosphate + 2 Reduced ferredoxin + 2 H+ <=> Isopentenyl diphosphate + 2 Oxidized ferredoxin + H2O (R05884, EC 1.17.7.4). Catalysed by 4-hydroxy-3-methylbut-2-en-1-yl diphosphate reductase: ispH (RGR602_CH01007).
8) Isopentenyl diphosphate <=> Dimethylallyl diphosphate. Reaction R01123. No gene is listed for this step.

## Reaction sequence 67 (genes listed for only part of it)
1) Malonyl-[acyl-carrier protein] <=> Malonyl-[acp] methyl ester. Reaction R09543. No gene is listed for this step.
2) Malonyl-[acp] methyl ester <=> 3-Ketoglutaryl-[acp] methyl ester. Malonyl-[acp] methyl ester + Malonyl-[acyl-carrier protein] <=> 3-Ketoglutaryl-[acp] methyl ester + CO2 + Acyl-carrier protein (R10115, EC 2.3.1.179, 2.3.1.41). Catalysed by 3-oxoacyl-[acyl-carrier-protein] synthase I: fabB, RGR602_PC01407; 3-oxoacyl-[acyl-carrier-protein] synthase II: fabF-1, fabF-2, fabF-3, RGR602_CH02266.
3) 3-Ketoglutaryl-[acp] methyl ester <=> 3-Hydroxyglutaryl-[acp] methyl ester. 3-Ketoglutaryl-[acp] methyl ester + NADPH + H+ <=> 3-Hydroxyglutaryl-[acp] methyl ester + NADP+ (R10116, EC 1.1.1.100). Catalysed by 3-oxoacyl-[acyl-carrier protein] reductase: RGR602_CH01228, nodG, RGR602_CH02990, RGR602_CH03785, fabG-4, RGR602_PC00333, RGR602_PC00889, RGR602_PC02030.
4) 3-Hydroxyglutaryl-[acp] methyl ester <=> Enoylglutaryl-[acp] methyl ester. 3-Hydroxyglutaryl-[acp] methyl ester <=> Enoylglutaryl-[acp] methyl ester + H2O (R10117, EC 4.2.1.59). Catalysed by 3-hydroxyacyl-[acyl-carrier-protein] dehydratase: fabZ-1, fabZ-2.
5) Enoylglutaryl-[acp] methyl ester <=> Glutaryl-[acp] methyl ester. Enoylglutaryl-[acp] methyl ester + NADPH + H+ <=> Glutaryl-[acp] methyl ester + NADP+ (R10118, EC 1.3.1.10). Catalysed by enoyl-[acyl-carrier protein] reductase I: fabI-1, fabI-2.
6) Glutaryl-[acp] methyl ester <=> 3-Ketopimeloyl-[acp] methyl ester. Glutaryl-[acp] methyl ester + Malonyl-[acyl-carrier protein] <=> 3-Ketopimeloyl-[acp] methyl ester + CO2 + Acyl-carrier protein (R10119, EC 2.3.1.179, 2.3.1.41). Catalysed by 3-oxoacyl-[acyl-carrier-protein] synthase I: fabB, RGR602_PC01407; 3-oxoacyl-[acyl-carrier-protein] synthase II: fabF-1, fabF-2, fabF-3, RGR602_CH02266.
7) 3-Ketopimeloyl-[acp] methyl ester <=> 3-Hydroxypimeloyl-[acp] methyl ester. 3-Ketopimeloyl-[acp] methyl ester + NADPH + H+ <=> 3-Hydroxypimeloyl-[acp] methyl ester + NADP+ (R10120, EC 1.1.1.100). Catalysed by 3-oxoacyl-[acyl-carrier protein] reductase: RGR602_CH01228, nodG, RGR602_CH02990, RGR602_CH03785, fabG-4, RGR602_PC00333, RGR602_PC00889, RGR602_PC02030.
8) 3-Hydroxypimeloyl-[acp] methyl ester <=> Enoylpimeloyl-[acp] methyl ester. 3-Hydroxypimeloyl-[acp] methyl ester <=> Enoylpimeloyl-[acp] methyl ester + H2O (R10121, EC 4.2.1.59). Catalysed by 3-hydroxyacyl-[acyl-carrier-protein] dehydratase: fabZ-1, fabZ-2.
9) Enoylpimeloyl-[acp] methyl ester <=> Pimeloyl-[acyl-carrier protein] methyl ester. Enoylpimeloyl-[acp] methyl ester + NADPH + H+ <=> Pimeloyl-[acyl-carrier protein] methyl ester + NADP+ (R10122, EC 1.3.1.10). Catalysed by enoyl-[acyl-carrier protein] reductase I: fabI-1, fabI-2.
10) Pimeloyl-[acyl-carrier protein] methyl ester <=> Pimeloyl-[acyl-carrier protein]. Reaction R09725. No gene is listed for this step.

## Reaction sequence 68 (genes listed for only part of it)
1) Chorismate <=> 4-Hydroxybenzoate. Reaction R01302. No gene is listed for this step.
2) 4-Hydroxybenzoate + all-trans-Polyprenyl diphosphate <=> 4-Hydroxy-3-polyprenylbenzoate. all-trans-Polyprenyl diphosphate + 4-Hydroxybenzoate <=> 4-Hydroxy-3-polyprenylbenzoate + Diphosphate (R05000, EC 2.5.1.39). Catalysed by 4-hydroxybenzoate polyprenyltransferase: RGR602_CH00957.
3) 4-Hydroxy-3-polyprenylbenzoate <=> 2-Polyprenylphenol. 2-Polyprenylphenol + CO2 <=> 4-Hydroxy-3-polyprenylbenzoate (R04985, EC 4.1.1.98). Catalysed by 4-hydroxy-3-polyprenylbenzoate decarboxylase: ubiD (RGR602_PC02114).
4) 2-Polyprenylphenol <=> 2-Polyprenyl-6-hydroxyphenol. 2-Polyprenylphenol + Prephenate + Acceptor <=> 2-Polyprenyl-6-hydroxyphenol + Phenylpyruvate + CO2 + Reduced acceptor (R13439, EC 1.97.1.15). Catalysed by 2-(all-trans-polyprenyl)phenol 6-hydroxylase (prephenate) UbiU: RGR602_PC02116; 2-(all-trans-polyprenyl)phenol 6-hydroxylase (prephenate) UbiV: RGR602_PC02117.
5) 2-Polyprenyl-6-hydroxyphenol <=> 2-Polyprenyl-6-methoxyphenol. 2-Polyprenyl-6-hydroxyphenol + S-Adenosyl-L-methionine <=> 2-Polyprenyl-6-methoxyphenol + S-Adenosyl-L-homocysteine (R08769, EC 2.1.1.222). Catalysed by 2-polyprenyl-6-hydroxyphenyl methylase / 3-demethylubiquinone-9 3-methyltransferase: ubiG (RGR602_CH03678).
6) 2-Polyprenyl-6-methoxyphenol <=> 2-Methoxy-6-all-trans-polyprenyl-1,4-benzoquinol. 2-Polyprenyl-6-methoxyphenol + Prephenate + Acceptor <=> 2-Methoxy-6-all-trans-polyprenyl-1,4-benzoquinol + Phenylpyruvate + CO2 + Reduced acceptor (R13440, EC 1.97.1.15). Catalysed by 2-(all-trans-polyprenyl)phenol 6-hydroxylase (prephenate) UbiU: RGR602_PC02116; 2-(all-trans-polyprenyl)phenol 6-hydroxylase (prephenate) UbiV: RGR602_PC02117.
7) 2-Methoxy-6-all-trans-polyprenyl-1,4-benzoquinol <=> 5-Methoxy-2-methyl-3-(all-trans-polyprenyl)benzene-1,4-diol. S-Adenosyl-L-methionine + 2-Methoxy-6-all-trans-polyprenyl-1,4-benzoquinol <=> S-Adenosyl-L-homocysteine + 5-Methoxy-2-methyl-3-(all-trans-polyprenyl)benzene-1,4-diol (R09737, EC 2.1.1.201). Catalysed by demethylmenaquinone methyltransferase / 2-methoxy-6-polyprenyl-1,4-benzoquinol methylase: ubiE (RGR602_CH00377).
8) 5-Methoxy-2-methyl-3-(all-trans-polyprenyl)benzene-1,4-diol <=> 3-Demethylubiquinol. 5-Methoxy-2-methyl-3-(all-trans-polyprenyl)benzene-1,4-diol + Prephenate + Acceptor <=> 3-Demethylubiquinol + Phenylpyruvate + CO2 + Reduced acceptor (R13441, EC 1.97.1.15). Catalysed by 2-(all-trans-polyprenyl)phenol 6-hydroxylase (prephenate) UbiU: RGR602_PC02116; 2-(all-trans-polyprenyl)phenol 6-hydroxylase (prephenate) UbiV: RGR602_PC02117.
9) 3-Demethylubiquinol <=> Ubiquinol. S-Adenosyl-L-methionine + 3-Demethylubiquinol <=> S-Adenosyl-L-homocysteine + Ubiquinol (R12657, EC 2.1.1.64). Catalysed by 2-polyprenyl-6-hydroxyphenyl methylase / 3-demethylubiquinone-9 3-methyltransferase: ubiG.

## Reaction sequence 69
1) L-Glutamine <=> Carbamoyl phosphate. 2 ATP + L-Glutamine + HCO3- + H2O <=> 2 ADP + Orthophosphate + L-Glutamate + Carbamoyl phosphate (R00575, EC 6.3.5.5). Catalysed by carbamoyl-phosphate synthase large subunit: carB (RGR602_CH02614), RGR602_PC01066; carbamoyl-phosphate synthase small subunit: carA (RGR602_CH02605).
2) Carbamoyl phosphate <=> N-Carbamoyl-L-aspartate. Carbamoyl phosphate + L-Aspartate <=> Orthophosphate + N-Carbamoyl-L-aspartate (R01397, EC 2.1.3.2). Catalysed by aspartate carbamoyltransferase catalytic subunit: pyrB (RGR602_CH01510).
3) N-Carbamoyl-L-aspartate <=> (S)-Dihydroorotate. (S)-Dihydroorotate + H2O <=> N-Carbamoyl-L-aspartate (R01993, EC 3.5.2.3). Catalysed by dihydroorotase: pyrC-1 (RGR602_CH00489), pyrC-2 (RGR602_CH01509), RGR602_PC01040.
4) (S)-Dihydroorotate <=> Orotate. (S)-Dihydroorotate + Quinone <=> Orotate + Hydroquinone (R01868, EC 1.3.5.2). Catalysed by dihydroorotate dehydrogenase: pyrD (RGR602_CH00566).
5) Orotate + 5-Phospho-alpha-D-ribose 1-diphosphate <=> Orotidine 5'-phosphate. Orotidine 5'-phosphate + Diphosphate <=> Orotate + 5-Phospho-alpha-D-ribose 1-diphosphate (R01870, EC 2.4.2.10). Catalysed by orotate phosphoribosyltransferase: pyrE (RGR602_CH00495).
6) Orotidine 5'-phosphate <=> UMP. Orotidine 5'-phosphate <=> UMP + CO2 (R00965, EC 4.1.1.23). Catalysed by orotidine-5'-phosphate decarboxylase: pyrF (RGR602_CH00330).

## Reaction sequence 70
1) UDP <=> dUDP. Reaction R02018 (nrdJ), as in step 7 of reaction sequence 64.
2) dUDP <=> dUTP. Reaction R02331 (ndk), as in step 8 of reaction sequence 64.
3) dUTP <=> dUMP. dUTP + H2O <=> dUMP + Diphosphate (R02100, EC 3.6.1.23). Catalysed by dUTP diphosphatase: dut (RGR602_CH00346).
4) dUMP <=> dTMP. dUMP + 5,10-Methylenetetrahydrofolate <=> Dihydrofolate + dTMP (R02101, EC 2.1.1.45). Catalysed by thymidylate synthase: thyA (RGR602_CH02451).
5) dTMP <=> dTDP. ATP + dTMP <=> ADP + dTDP (R02094, EC 2.7.4.9). Catalysed by dTMP kinase: tmk (RGR602_CH01932).
6) dTDP <=> dTTP. ATP + dTDP <=> ADP + dTTP (R02093, EC 2.7.4.6). Catalysed by nucleoside-diphosphate kinase: ndk.

## Reaction sequence 71
1) L-Tyrosine <=> 3-(4-Hydroxyphenyl)pyruvate. L-Tyrosine + 2-Oxoglutarate <=> 3-(4-Hydroxyphenyl)pyruvate + L-Glutamate (R00734, EC 2.6.1.1, 2.6.1.9). Catalysed by aspartate aminotransferase: aatA-1 (RGR602_CH02629), aatB (RGR602_PC00452), aatA-2 (RGR602_PC01981); histidinol-phosphate aminotransferase: hisC-1, hisC-2, hisC-3.
2) 3-(4-Hydroxyphenyl)pyruvate <=> Homogentisate. 3-(4-Hydroxyphenyl)pyruvate + Oxygen <=> Homogentisate + CO2 (R02521, EC 1.13.11.27). Catalysed by 4-hydroxyphenylpyruvate dioxygenase: RGR602_PC00811.
3) Homogentisate <=> 4-Maleylacetoacetate. Homogentisate + Oxygen <=> 4-Maleylacetoacetate (R02519, EC 1.13.11.5). Catalysed by homogentisate 1,2-dioxygenase: hmgA (RGR602_PC00750).
4) 4-Maleylacetoacetate <=> 4-Fumarylacetoacetate (R03181, EC 5.2.1.2). Catalysed by maleylacetoacetate isomerase: maiA (RGR602_PC00748).
5) 4-Fumarylacetoacetate <=> Acetoacetate + Fumarate. Acetoacetate + Fumarate <=> 4-Fumarylacetoacetate + H2O (R01364, EC 3.7.1.2). Catalysed by fumarylacetoacetate (FAA) hydrolase: RGR602_PC00749.

## Reaction sequence 72 (genes listed for only part of it)
1) D-Erythrose 4-phosphate <=> 4-Phospho-D-erythronate. Reaction R01825. No gene is listed for this step.
2) 4-Phospho-D-erythronate <=> 2-Oxo-3-hydroxy-4-phosphobutanoate. Reaction R04210. No gene is listed for this step.
3) 2-Oxo-3-hydroxy-4-phosphobutanoate <=> O-Phospho-4-hydroxy-L-threonine. O-Phospho-4-hydroxy-L-threonine + 2-Oxoglutarate <=> 2-Oxo-3-hydroxy-4-phosphobutanoate + L-Glutamate (R05085, EC 2.6.1.52). Catalysed by phosphoserine aminotransferase: serC.
4) O-Phospho-4-hydroxy-L-threonine <=> 2-Amino-3-oxo-4-phosphonooxybutyrate. O-Phospho-4-hydroxy-L-threonine + NAD+ <=> 2-Amino-3-oxo-4-phosphonooxybutyrate + NADH + H+ (R05681, EC 1.1.1.262). Catalysed by 4-hydroxythreonine-4-phosphate dehydrogenase: pdxA-1 (RGR602_CH00647), pdxA-2 (RGR602_CH01345), pdxA-3 (RGR602_PC01695).
5) 2-Amino-3-oxo-4-phosphonooxybutyrate <=> 3-Amino-2-oxopropyl phosphate. 2-Amino-3-oxo-4-phosphonooxybutyrate <=> 3-Amino-2-oxopropyl phosphate + CO2 (R07406, EC 1.1.1.262). Catalysed by 4-hydroxythreonine-4-phosphate dehydrogenase: pdxA-1, pdxA-2, pdxA-3.
6) 3-Amino-2-oxopropyl phosphate <=> Pyridoxine phosphate. 3-Amino-2-oxopropyl phosphate + 1-Deoxy-D-xylulose 5-phosphate <=> Pyridoxine phosphate + Orthophosphate + 2 H2O (R05838, EC 2.6.99.2). Catalysed by pyridoxine 5-phosphate synthase: pdxJ (RGR602_CH02423).
7) Pyridoxine phosphate <=> Pyridoxal phosphate. Pyridoxine phosphate + Oxygen <=> Hydrogen peroxide + Pyridoxal phosphate (R00278, EC 1.4.3.5). Catalysed by pyridoxamine 5'-phosphate oxidase: pdxH (RGR602_CH00992).

## Reaction sequence 73 (genes listed for only part of it)
1) Betaine <=> N,N-Dimethylglycine. Betaine + NADH + H+ + Oxygen <=> N,N-Dimethylglycine + NAD+ + Formaldehyde + H2O (R13016, EC 1.14.13.251). Catalysed by glycine betaine monooxygenase A: RGR602_CH00963, RGR602_PC01664; glycine betaine monooxygenase B: RGR602_PC01665.
2) N,N-Dimethylglycine <=> Sarcosine. Reaction R01564 or R01565 or R13028. No gene is listed for this step.
3) Sarcosine <=> Glycine. Sarcosine + H2O + Oxygen <=> Glycine + Formaldehyde + Hydrogen peroxide (R00610, EC 1.5.3.1). Catalysed by sarcosine oxidase: RGR602_PC01436; sarcosine oxidase, subunit alpha: soxA-1 (RGR602_CH03505); sarcosine oxidase, subunit beta: soxB-1 (RGR602_CH03507); sarcosine oxidase, subunit delta: soxD-1 (RGR602_CH03506); sarcosine oxidase, subunit gamma: soxG-1 (RGR602_CH03504). Alternatively: Sarcosine + Tetrahydrofolate + Oxygen <=> Glycine + 5,10-Methylenetetrahydrofolate + Hydrogen peroxide (R12967, EC 1.5.3.24). Catalysed by sarcosine oxidase, subunit alpha: soxA-1; sarcosine oxidase, subunit beta: soxB-1; sarcosine oxidase, subunit delta: soxD-1; sarcosine oxidase, subunit gamma: soxG-1.
4) Glycine <=> L-Serine. Reaction R00945 (glyA), as in step 1 of reaction sequence 34.
5) L-Serine <=> Pyruvate. L-Serine <=> Pyruvate + Ammonia (R00220, EC 4.3.1.17, 4.3.1.19). Catalysed by L-serine dehydratase: sdaA (RGR602_CH02014); threonine dehydratase: RGR602_CH00350, ilvA (RGR602_CH01647), RGR602_CH03433, RGR602_PC01668, eutB (RGR602_PC02177).

## Reaction sequence 74 (genes listed for only part of it)
1) Sulfur-carrier protein <=> Adenylyl-[sulfur-carrier protein]. Reaction R07459. No gene is listed for this step.
2) Adenylyl-[sulfur-carrier protein] <=> Thiocarboxy-[sulfur-carrier protein]. Reaction R07461. No gene is listed for this step.
3) New starting compound: Glycine <=> Iminoglycine. Glycine + Oxygen <=> Iminoglycine + Hydrogen peroxide (R07463, EC 1.4.3.19). Catalysed by glycine oxidase: RGR602_CH02779, thiO (RGR602_PC01291).
4) 1-Deoxy-D-xylulose 5-phosphate + Iminoglycine + Thiocarboxy-[sulfur-carrier protein] <=> 2-[(2R,5Z)-2-Carboxy-4-methylthiazol-5(2H)-ylidene]ethyl phosphate. 1-Deoxy-D-xylulose 5-phosphate + Iminoglycine + Thiocarboxy-[sulfur-carrier protein] <=> 2-[(2R,5Z)-2-Carboxy-4-methylthiazol-5(2H)-ylidene]ethyl phosphate + Sulfur-carrier protein + 2 H2O (R10247, EC 2.8.1.10). Catalysed by thiazole synthase: thiG (RGR602_PC01289).
5) 2-[(2R,5Z)-2-Carboxy-4-methylthiazol-5(2H)-ylidene]ethyl phosphate <=> 2-(2-Carboxy-4-methylthiazol-5-yl)ethyl phosphate. Reaction R09977. No gene is listed for this step.
6) New starting compound: Aminoimidazole ribotide <=> 4-Amino-2-methyl-5-(phosphooxymethyl)pyrimidine. Aminoimidazole ribotide + S-Adenosyl-L-methionine <=> 4-Amino-2-methyl-5-(phosphooxymethyl)pyrimidine + 5'-Deoxyadenosine + L-Methionine + Formate + CO (R03472, EC 4.1.99.17). Catalysed by phosphomethylpyrimidine synthase: thiC (RGR602_PC01292).
7) 4-Amino-2-methyl-5-(phosphooxymethyl)pyrimidine <=> 4-Amino-5-hydroxymethyl-2-methylpyrimidine diphosphate. ATP + 4-Amino-2-methyl-5-(phosphooxymethyl)pyrimidine <=> ADP + 4-Amino-5-hydroxymethyl-2-methylpyrimidine diphosphate (R04509, EC 2.7.4.7). Catalysed by hydroxymethylpyrimidine/phosphomethylpyrimidine kinase: thiD (RGR602_PC01061).
8) 4-Amino-5-hydroxymethyl-2-methylpyrimidine diphosphate + 2-(2-Carboxy-4-methylthiazol-5-yl)ethyl phosphate <=> Thiamin monophosphate. 4-Amino-5-hydroxymethyl-2-methylpyrimidine diphosphate + 2-(2-Carboxy-4-methylthiazol-5-yl)ethyl phosphate <=> Thiamin monophosphate + Diphosphate + CO2 (R10712, EC 2.5.1.3). Catalysed by thiamine-phosphate pyrophosphorylase: RGR602_CH03420, thiE (RGR602_PC01288).
9) Thiamin monophosphate <=> Thiamin diphosphate. Reaction R00617. No gene is listed for this step.

## Reaction sequence 75 (genes listed for only part of it)
1) Oxaloacetate + Propanoyl-CoA <=> 2-Methylcitrate. Reaction R00931. No gene is listed for this step.
2) 2-Methylcitrate <=> 2-Methyl-trans-aconitate. Reaction R11263. No gene is listed for this step.
3) 2-Methyl-trans-aconitate <=> (Z)-But-2-ene-1,2,3-tricarboxylate. Reaction R11264. No gene is listed for this step.
4) (Z)-But-2-ene-1,2,3-tricarboxylate <=> (2S,3R)-3-Hydroxybutane-1,2,3-tricarboxylate. (2S,3R)-3-Hydroxybutane-1,2,3-tricarboxylate <=> (Z)-But-2-ene-1,2,3-tricarboxylate + H2O (R04425, EC 4.2.1.99). Catalysed by aconitate hydratase A / 2-methylisocitrate dehydratase: acnA.
5) (2S,3R)-3-Hydroxybutane-1,2,3-tricarboxylate <=> Succinate. (2S,3R)-3-Hydroxybutane-1,2,3-tricarboxylate <=> Pyruvate + Succinate (R00409, EC 4.1.3.30). Catalysed by isocitrate/methylisocitrate lyase: aceA-1, aceA-2.
6) Succinate <=> Fumarate. Reaction R02164 (sdhA, sdhB, sdhC, sdhD), as in step 8 of reaction sequence 4.

The pathway described above: Metabolic pathways - Rhizobium gallicum bv. gallicum
KEGG pathway rga01100
